# Biosynthesis of amino acids - Costertonia aggregata
KEGG pathway cagg01230
Organism: Costertonia aggregata (Prokaryotes > Bacteria > Bacteroidota > Costertonia)
The steps and any description are KEGG's general ones. This genome's genes are matched to them by orthology.
Class: Pathway map

Valine/isoleucine biosynthesis, pyruvate => valine / 2-oxobutanoate => isoleucine (module M00019, complete in this genome):
(1) Pyruvate => (S)-2-Acetolactate. (S)-2-Acetolactate + CO2 <=> 2 Pyruvate (R00226, EC 2.2.1.6). Catalysed by acetolactate synthase I/II/III large subunit: ilvB (HYG79_16235); acetolactate synthase I/III small subunit: ilvN (HYG79_16245).
(2) (S)-2-Acetolactate <=> 3-Hydroxy-3-methyl-2-oxobutanoic acid (R05071, EC 1.1.1.86). Catalysed by ketol-acid reductoisomerase: ilvC (HYG79_16250).
(3) 3-Hydroxy-3-methyl-2-oxobutanoic acid => (R)-2,3-Dihydroxy-3-methylbutanoate. (R)-2,3-Dihydroxy-3-methylbutanoate + NADP+ <=> 3-Hydroxy-3-methyl-2-oxobutanoic acid + NADPH + H+ (R04440, EC 1.1.1.86). Catalysed by ketol-acid reductoisomerase: ilvC.
  Alternative to steps 2-3: (S)-2-Acetolactate => (R)-2,3-Dihydroxy-3-methylbutanoate. (R)-2,3-Dihydroxy-3-methylbutanoate + NADP+ <=> (S)-2-Acetolactate + NADPH + H+ (R04439, EC 1.1.1.86). Catalysed by ketol-acid reductoisomerase: ilvC.
(4) (R)-2,3-Dihydroxy-3-methylbutanoate => 3-Methyl-2-oxobutanoic acid. (R)-2,3-Dihydroxy-3-methylbutanoate <=> 3-Methyl-2-oxobutanoic acid + H2O (R04441, EC 4.2.1.9). Catalysed by dihydroxy-acid dehydratase: ilvD (HYG79_16230).
(5) 3-Methyl-2-oxobutanoic acid <=> L-Valine. L-Valine + 2-Oxoglutarate <=> 3-Methyl-2-oxobutanoic acid + L-Glutamate (R01214, EC 2.6.1.42). Catalysed by branched-chain amino acid aminotransferase: HYG79_13150, HYG79_15675.
(6) New starting compound: 2-Oxobutanoate => (S)-2-Aceto-2-hydroxybutanoate. Pyruvate + 2-Oxobutanoate <=> (S)-2-Aceto-2-hydroxybutanoate + CO2 (R08648, EC 2.2.1.6). Catalysed by acetolactate synthase I/II/III large subunit: ilvB; acetolactate synthase I/III small subunit: ilvN.
(7) (S)-2-Aceto-2-hydroxybutanoate <=> (R)-3-Hydroxy-3-methyl-2-oxopentanoate (R05069, EC 1.1.1.86). Catalysed by ketol-acid reductoisomerase: ilvC.
(8) (R)-3-Hydroxy-3-methyl-2-oxopentanoate => (R)-2,3-Dihydroxy-3-methylpentanoate. (R)-2,3-Dihydroxy-3-methylpentanoate + NADP+ <=> (R)-3-Hydroxy-3-methyl-2-oxopentanoate + NADPH + H+ (R05068, EC 1.1.1.86). Catalysed by ketol-acid reductoisomerase: ilvC.
(9) (R)-2,3-Dihydroxy-3-methylpentanoate => (S)-3-Methyl-2-oxopentanoic acid. (R)-2,3-Dihydroxy-3-methylpentanoate <=> (S)-3-Methyl-2-oxopentanoic acid + H2O (R05070, EC 4.2.1.9). Catalysed by dihydroxy-acid dehydratase: ilvD.
(10) (S)-3-Methyl-2-oxopentanoic acid <=> L-Isoleucine. L-Isoleucine + 2-Oxoglutarate <=> (S)-3-Methyl-2-oxopentanoic acid + L-Glutamate (R02199, EC 2.6.1.42). Catalysed by branched-chain amino acid aminotransferase: HYG79_13150, HYG79_15675.

Lysine biosynthesis, DAP aminotransferase pathway, aspartate => lysine (module M00527, complete in this genome):
(1) L-Aspartate => 4-Phospho-L-aspartate. ATP + L-Aspartate <=> ADP + 4-Phospho-L-aspartate (R00480, EC 2.7.2.4). Catalysed by aspartate kinase: HYG79_05710; bifunctional aspartokinase / homoserine dehydrogenase 1: thrA (HYG79_03565), thrA (HYG79_15205).
(2) 4-Phospho-L-aspartate => L-Aspartate 4-semialdehyde. L-Aspartate 4-semialdehyde + Orthophosphate + NADP+ <=> 4-Phospho-L-aspartate + NADPH + H+ (R02291, EC 1.2.1.11). Catalysed by aspartate-semialdehyde dehydrogenase: HYG79_08815.
(3) L-Aspartate 4-semialdehyde => (2S,4S)-4-Hydroxy-2,3,4,5-tetrahydrodipicolinate. L-Aspartate 4-semialdehyde + Pyruvate <=> (2S,4S)-4-Hydroxy-2,3,4,5-tetrahydrodipicolinate + H2O (R10147, EC 4.3.3.7). Catalysed by 4-hydroxy-tetrahydrodipicolinate synthase: HYG79_00285.
(4) (2S,4S)-4-Hydroxy-2,3,4,5-tetrahydrodipicolinate => 2,3,4,5-Tetrahydrodipicolinate. 2,3,4,5-Tetrahydrodipicolinate + NAD+ + H2O <=> (2S,4S)-4-Hydroxy-2,3,4,5-tetrahydrodipicolinate + NADH + H+ (R04198, EC 1.17.1.8). Catalysed by 4-hydroxy-tetrahydrodipicolinate reductase: dapB (HYG79_01535). Alternatively: 2,3,4,5-Tetrahydrodipicolinate + NADP+ + H2O <=> (2S,4S)-4-Hydroxy-2,3,4,5-tetrahydrodipicolinate + NADPH + H+ (R04199, EC 1.17.1.8). Catalysed by 4-hydroxy-tetrahydrodipicolinate reductase: dapB.
(5) 2,3,4,5-Tetrahydrodipicolinate => LL-2,6-Diaminoheptanedioate. LL-2,6-Diaminoheptanedioate + 2-Oxoglutarate <=> 2,3,4,5-Tetrahydrodipicolinate + L-Glutamate + H2O (R07613, EC 2.6.1.83). Catalysed by LL-diaminopimelate aminotransferase: HYG79_03425.
(6) LL-2,6-Diaminoheptanedioate <=> meso-2,6-Diaminoheptanedioate (R02735, EC 5.1.1.7). Catalysed by diaminopimelate epimerase: HYG79_00405.
(7) meso-2,6-Diaminoheptanedioate => L-Lysine. meso-2,6-Diaminoheptanedioate <=> L-Lysine + CO2 (R00451, EC 4.1.1.20). Catalysed by diaminopimelate decarboxylase: lysA (HYG79_13425).

Histidine biosynthesis, PRPP => histidine (module M00026, complete in this genome):
(1) 5-Phospho-alpha-D-ribose 1-diphosphate => 1-(5-Phospho-D-ribosyl)-ATP. 1-(5-Phospho-D-ribosyl)-ATP + Diphosphate <=> ATP + 5-Phospho-alpha-D-ribose 1-diphosphate (R01071, EC 2.4.2.17). Catalysed by ATP phosphoribosyltransferase: HYG79_17395.
(2) 1-(5-Phospho-D-ribosyl)-ATP => Phosphoribosyl-AMP. 1-(5-Phospho-D-ribosyl)-ATP + H2O <=> Phosphoribosyl-AMP + Diphosphate (R04035, EC 3.6.1.31). Catalysed by phosphoribosyl-AMP cyclohydrolase / phosphoribosyl-ATP pyrophosphohydrolase: HYG79_17355.
(3) Phosphoribosyl-AMP => 5-(5-Phospho-D-ribosylaminoformimino)-1-(5-phosphoribosyl)-imidazole-4-carboxamide. Phosphoribosyl-AMP + H2O <=> 5-(5-Phospho-D-ribosylaminoformimino)-1-(5-phosphoribosyl)-imidazole-4-carboxamide (R04037, EC 3.5.4.19). Catalysed by phosphoribosyl-AMP cyclohydrolase / phosphoribosyl-ATP pyrophosphohydrolase: HYG79_17355.
(4) 5-(5-Phospho-D-ribosylaminoformimino)-1-(5-phosphoribosyl)-imidazole-4-carboxamide <=> N-(5'-Phospho-D-1'-ribulosylformimino)-5-amino-1-(5''-phospho-D-ribosyl)-4-imidazolecarboxamide (R04640, EC 5.3.1.16). Catalysed by phosphoribosylformimino-5-aminoimidazole carboxamide ribotide isomerase: hisA (HYG79_17370).
(5) N-(5'-Phospho-D-1'-ribulosylformimino)-5-amino-1-(5''-phospho-D-ribosyl)-4-imidazolecarboxamide => D-erythro-1-(Imidazol-4-yl)glycerol 3-phosphate. N-(5'-Phospho-D-1'-ribulosylformimino)-5-amino-1-(5''-phospho-D-ribosyl)-4-imidazolecarboxamide + L-Glutamine <=> D-erythro-1-(Imidazol-4-yl)glycerol 3-phosphate + 1-(5'-Phosphoribosyl)-5-amino-4-imidazolecarboxamide + L-Glutamate (R04558, EC 4.3.2.10). Catalysed by imidazole glycerol-phosphate synthase subunit HisF: hisF (HYG79_17360); imidazole glycerol-phosphate synthase subunit HisH: hisH (HYG79_17375).
(6) D-erythro-1-(Imidazol-4-yl)glycerol 3-phosphate => 3-(Imidazol-4-yl)-2-oxopropyl phosphate. D-erythro-1-(Imidazol-4-yl)glycerol 3-phosphate <=> 3-(Imidazol-4-yl)-2-oxopropyl phosphate + H2O (R03457, EC 4.2.1.19). Catalysed by imidazoleglycerol-phosphate dehydratase / histidinol-phosphatase: hisB (HYG79_17380).
(7) 3-(Imidazol-4-yl)-2-oxopropyl phosphate => L-Histidinol phosphate. L-Histidinol phosphate + 2-Oxoglutarate <=> 3-(Imidazol-4-yl)-2-oxopropyl phosphate + L-Glutamate (R03243, EC 2.6.1.9). Catalysed by histidinol-phosphate aminotransferase: HYG79_00870, hisC (HYG79_17385).
(8) L-Histidinol phosphate => L-Histidinol. L-Histidinol phosphate + H2O <=> L-Histidinol + Orthophosphate (R03013, EC 3.1.3.15). Catalysed by imidazoleglycerol-phosphate dehydratase / histidinol-phosphatase: hisB.
(9) L-Histidinol => L-Histidinal. L-Histidinol + NAD+ <=> L-Histidinal + NADH + H+ (R03012, EC 1.1.1.23). Catalysed by histidinol dehydrogenase: hisD (HYG79_17390).
(10) L-Histidinal => L-Histidine. L-Histidinal + H2O + NAD+ <=> L-Histidine + NADH + H+ (R01163, EC 1.1.1.23). Catalysed by histidinol dehydrogenase: hisD.

Tryptophan biosynthesis, chorismate => tryptophan (module M00023, complete in this genome):
(1) Chorismate => Anthranilate. Chorismate + Ammonia <=> Anthranilate + Pyruvate + H2O (R00985, EC 4.1.3.27). Catalysed by anthranilate synthase component I: HYG79_02495; anthranilate synthase component II: HYG79_02500. Alternatively: Chorismate + L-Glutamine <=> Anthranilate + Pyruvate + L-Glutamate (R00986, EC 4.1.3.27). Catalysed by anthranilate synthase component I: HYG79_02495; anthranilate synthase component II: HYG79_02500.
(2) Anthranilate => N-(5-Phospho-D-ribosyl)anthranilate. N-(5-Phospho-D-ribosyl)anthranilate + Diphosphate <=> Anthranilate + 5-Phospho-alpha-D-ribose 1-diphosphate (R01073, EC 2.4.2.18). Catalysed by anthranilate phosphoribosyltransferase: trpD (HYG79_02505).
(3) N-(5-Phospho-D-ribosyl)anthranilate <=> 1-(2-Carboxyphenylamino)-1-deoxy-D-ribulose 5-phosphate (R03509, EC 5.3.1.24). Catalysed by phosphoribosylanthranilate isomerase: HYG79_02515.
(4) 1-(2-Carboxyphenylamino)-1-deoxy-D-ribulose 5-phosphate => Indoleglycerol phosphate. 1-(2-Carboxyphenylamino)-1-deoxy-D-ribulose 5-phosphate <=> Indoleglycerol phosphate + CO2 + H2O (R03508, EC 4.1.1.48). Catalysed by indole-3-glycerol phosphate synthase: trpC (HYG79_02510).
(5) Indoleglycerol phosphate => L-Tryptophan. L-Serine + Indoleglycerol phosphate <=> L-Tryptophan + D-Glyceraldehyde 3-phosphate + H2O (R02722, EC 4.2.1.20). Catalysed by tryptophan synthase alpha chain: HYG79_02525; tryptophan synthase beta chain: trpB (HYG79_02520).

Glycolysis, core module involving three-carbon compounds (module M00002, complete in this genome):
(1) Glycerone phosphate <=> D-Glyceraldehyde 3-phosphate. D-Glyceraldehyde 3-phosphate <=> Glycerone phosphate (R01015, EC 5.3.1.1). Catalysed by triosephosphate isomerase (TIM): HYG79_12905.
(2) D-Glyceraldehyde 3-phosphate <=> 3-Phospho-D-glyceroyl phosphate. D-Glyceraldehyde 3-phosphate + Orthophosphate + NAD+ <=> 3-Phospho-D-glyceroyl phosphate + NADH + H+ (R01061, EC 1.2.1.12). Catalysed by glyceraldehyde 3-phosphate dehydrogenase (phosphorylating): HYG79_00415, gap (HYG79_02715), gap (HYG79_15345).
(3) 3-Phospho-D-glyceroyl phosphate <=> 3-Phospho-D-glycerate. ATP + 3-Phospho-D-glycerate <=> ADP + 3-Phospho-D-glyceroyl phosphate (R01512, EC 2.7.2.3). Catalysed by phosphoglycerate kinase: HYG79_07855.
(4) 3-Phospho-D-glycerate <=> 2-Phospho-D-glycerate. 2-Phospho-D-glycerate <=> 3-Phospho-D-glycerate (R01518, EC 5.4.2.12). Catalysed by 2,3-bisphosphoglycerate-independent phosphoglycerate mutase: HYG79_02870.
(5) 2-Phospho-D-glycerate <=> Phosphoenolpyruvate. 2-Phospho-D-glycerate <=> Phosphoenolpyruvate + H2O (R00658, EC 4.2.1.11). Catalysed by enolase 1/2/3: eno (HYG79_12390).
(6) Phosphoenolpyruvate => Pyruvate. ATP + Pyruvate <=> ADP + Phosphoenolpyruvate (R00200, EC 2.7.1.40). Catalysed by pyruvate kinase: pyk (HYG79_09055).

Threonine biosynthesis, aspartate => homoserine => threonine (module M00018, complete in this genome):
(1) L-Aspartate => 4-Phospho-L-aspartate. Reaction R00480 (HYG79_05710, thrA), as in step 1 of module M00527.
(2) 4-Phospho-L-aspartate => L-Aspartate 4-semialdehyde. Reaction R02291 (HYG79_08815), as in step 2 of module M00527.
(3) L-Aspartate 4-semialdehyde => L-Homoserine. L-Homoserine + NAD+ <=> L-Aspartate 4-semialdehyde + NADH + H+ (R01773, EC 1.1.1.3). Catalysed by bifunctional aspartokinase / homoserine dehydrogenase 1: thrA. Alternatively: L-Homoserine + NADP+ <=> L-Aspartate 4-semialdehyde + NADPH + H+ (R01775, EC 1.1.1.3). Catalysed by bifunctional aspartokinase / homoserine dehydrogenase 1: thrA.
(4) L-Homoserine => O-Phospho-L-homoserine. ATP + L-Homoserine <=> ADP + O-Phospho-L-homoserine (R01771, EC 2.7.1.39). Catalysed by homoserine kinase: HYG79_15200.
(5) O-Phospho-L-homoserine => L-Threonine. O-Phospho-L-homoserine + H2O <=> L-Threonine + Orthophosphate (R01466, EC 4.2.3.1). Catalysed by threonine synthase: thrC (HYG79_15195).

Pentose phosphate pathway, non-oxidative phase, fructose-6P => ribose-5P (module M00007, complete in this genome):
(1) D-Fructose 6-phosphate + D-Glyceraldehyde 3-phosphate <=> D-Erythrose 4-phosphate + D-Xylulose 5-phosphate (R01067, EC 2.2.1.1). Catalysed by transketolase: HYG79_01925, HYG79_01930, HYG79_06840.
(2) D-Erythrose 4-phosphate + D-Fructose 6-phosphate <=> Sedoheptulose 7-phosphate + D-Glyceraldehyde 3-phosphate. Sedoheptulose 7-phosphate + D-Glyceraldehyde 3-phosphate <=> D-Erythrose 4-phosphate + D-Fructose 6-phosphate (R08575, EC 2.2.1.2). Catalysed by transaldolase: fsa (HYG79_00085), fsa (HYG79_06845).
(3) Sedoheptulose 7-phosphate + D-Glyceraldehyde 3-phosphate <=> D-Ribose 5-phosphate + D-Xylulose 5-phosphate (R01641, EC 2.2.1.1). Catalysed by transketolase: HYG79_01925, HYG79_01930, HYG79_06840.
(4) D-Xylulose 5-phosphate <=> D-Ribulose 5-phosphate. D-Ribulose 5-phosphate <=> D-Xylulose 5-phosphate (R01529, EC 5.1.3.1). Catalysed by ribulose-phosphate 3-epimerase: HYG79_03050.
(5) D-Ribulose 5-phosphate <=> D-Ribose 5-phosphate. D-Ribose 5-phosphate <=> D-Ribulose 5-phosphate (R01056, EC 5.3.1.6). Catalysed by ribose 5-phosphate isomerase B: HYG79_07970.

Isoleucine biosynthesis, pyruvate => 2-oxobutanoate (module M00535, complete in this genome):
(1) Pyruvate => (R)-2-Methylmalate. Acetyl-CoA + Pyruvate + H2O <=> (R)-2-Methylmalate + CoA (R07399, EC 2.3.3.21). Catalysed by (R)-citramalate synthase: HYG79_16405.
(2) (R)-2-Methylmalate => 2-Methylmaleate. (R)-2-Methylmalate <=> 2-Methylmaleate + H2O (R03896, EC 4.2.1.35). Catalysed by 3-isopropylmalate/(R)-2-methylmalate dehydratase large subunit: HYG79_06605, HYG79_06695, leuC (HYG79_16415); 3-isopropylmalate/(R)-2-methylmalate dehydratase small subunit: HYG79_06595, HYG79_06700, leuD (HYG79_16410).
(3) 2-Methylmaleate => D-erythro-3-Methylmalate. 2-Methylmaleate + H2O <=> D-erythro-3-Methylmalate (R03898, EC 4.2.1.35). Catalysed by 3-isopropylmalate/(R)-2-methylmalate dehydratase large subunit: HYG79_06605, HYG79_06695, leuC; 3-isopropylmalate/(R)-2-methylmalate dehydratase small subunit: HYG79_06595, HYG79_06700, leuD.
(4) D-erythro-3-Methylmalate => 2-Oxobutanoate. 2-Oxobutanoate + CO2 + NADH + H+ <=> D-erythro-3-Methylmalate + NAD+ (R00994, EC 1.1.1.85). Catalysed by 3-isopropylmalate dehydrogenase: leuB (HYG79_00045), leuB (HYG79_16400).

Citrate cycle, first carbon oxidation, oxaloacetate => 2-oxoglutarate (module M00010, complete in this genome):
(1) Oxaloacetate + Acetyl-CoA => Citrate. Citrate + CoA <=> Acetyl-CoA + H2O + Oxaloacetate (R00351, EC 2.3.3.1). Catalysed by citrate synthase: HYG79_12400.
(2) Citrate => Isocitrate. Citrate <=> cis-Aconitate + H2O (R01325, EC 4.2.1.3). Catalysed by aconitate hydratase: HYG79_02010. Then: Isocitrate <=> cis-Aconitate + H2O (R01900, EC 4.2.1.3). Catalysed by aconitate hydratase: HYG79_02010. Alternatively: Citrate <=> Isocitrate (R01324, EC 4.2.1.3). Catalysed by aconitate hydratase: HYG79_02010.
(3) Isocitrate => 2-Oxoglutarate. Isocitrate + NADP+ <=> Oxalosuccinate + NADPH + H+ (R01899, EC 1.1.1.42). Catalysed by isocitrate dehydrogenase: HYG79_00445, HYG79_14315. Then: Oxalosuccinate <=> 2-Oxoglutarate + CO2 (R00268, EC 1.1.1.42). Catalysed by isocitrate dehydrogenase: HYG79_00445, HYG79_14315. Alternatively: Isocitrate + NADP+ <=> 2-Oxoglutarate + CO2 + NADPH + H+ (R00267, EC 1.1.1.42). Catalysed by isocitrate dehydrogenase: HYG79_00445, HYG79_14315.

Cysteine biosynthesis, homocysteine + serine => cysteine (module M00338, complete in this genome):
(1) L-Serine + L-Homocysteine => L-Cystathionine. L-Serine + L-Homocysteine <=> L-Cystathionine + H2O (R01290, EC 4.2.1.22). Catalysed by cystathionine beta-synthase: HYG79_12575, HYG79_17785.
(2) L-Cystathionine => L-Cysteine. L-Cystathionine + H2O <=> L-Cysteine + Ammonia + 2-Oxobutanoate (R01001, EC 4.4.1.1). Catalysed by cystathionine gamma-lyase: HYG79_09380.

Lysine biosynthesis, succinyl-DAP pathway, aspartate => lysine (module M00016, partly present):
(1) L-Aspartate => 4-Phospho-L-aspartate. Reaction R00480 (HYG79_05710, thrA), as in step 1 of module M00527.
(2) 4-Phospho-L-aspartate => L-Aspartate 4-semialdehyde. Reaction R02291 (HYG79_08815), as in step 2 of module M00527.
(3) L-Aspartate 4-semialdehyde => (2S,4S)-4-Hydroxy-2,3,4,5-tetrahydrodipicolinate. Reaction R10147 (HYG79_00285), as in step 3 of module M00527.
(4) (2S,4S)-4-Hydroxy-2,3,4,5-tetrahydrodipicolinate => 2,3,4,5-Tetrahydrodipicolinate. Reaction R04198 (dapB), as in step 4 of module M00527. Alternatively: Reaction R04199 (dapB), as in step 4 of module M00527.
(5) 2,3,4,5-Tetrahydrodipicolinate => N-Succinyl-2-L-amino-6-oxoheptanedioate. Succinyl-CoA + 2,3,4,5-Tetrahydrodipicolinate + H2O <=> CoA + N-Succinyl-2-L-amino-6-oxoheptanedioate (R04365, EC 2.3.1.117). Catalysed by 2,3,4,5-tetrahydropyridine-2,6-dicarboxylate N-succinyltransferase: HYG79_13555.
(6) N-Succinyl-2-L-amino-6-oxoheptanedioate => N-Succinyl-LL-2,6-diaminoheptanedioate. N-Succinyl-LL-2,6-diaminoheptanedioate + 2-Oxoglutarate <=> N-Succinyl-2-L-amino-6-oxoheptanedioate + L-Glutamate (R04475, EC 2.6.1.17). Catalysed by acetylornithine/N-succinyldiaminopimelate aminotransferase: HYG79_01725, HYG79_10525.
(7) N-Succinyl-LL-2,6-diaminoheptanedioate => LL-2,6-Diaminoheptanedioate. Reaction R02734. No gene is listed for this step.
(8) LL-2,6-Diaminoheptanedioate => meso-2,6-Diaminoheptanedioate. Reaction R02735 (HYG79_00405), as in step 6 of module M00527.
(9) meso-2,6-Diaminoheptanedioate => L-Lysine. Reaction R00451 (lysA), as in step 7 of module M00527.

Methionine biosynthesis, aspartate => homoserine => methionine (module M00017, partly present):
(1) L-Aspartate => 4-Phospho-L-aspartate. Reaction R00480 (HYG79_05710, thrA), as in step 1 of module M00527.
(2) 4-Phospho-L-aspartate => L-Aspartate 4-semialdehyde. Reaction R02291 (HYG79_08815), as in step 2 of module M00527.
(3) L-Aspartate 4-semialdehyde => L-Homoserine. Reaction R01773 (thrA), as in step 3 of module M00018. Alternatively: Reaction R01775 (thrA), as in step 3 of module M00018.
(4) L-Homoserine => O-Succinyl-L-homoserine. Reaction R01777. No gene is listed for this step.
(5) O-Succinyl-L-homoserine => L-Cystathionine. Reaction R03260. No gene is listed for this step.
(6) From the product of step 3: L-Homoserine => O-Phospho-L-homoserine. Reaction R01771 (HYG79_15200), as in step 4 of module M00018.
(7) O-Phospho-L-homoserine => L-Cystathionine. Reaction R13363. No gene is listed for this step.
(8) L-Cystathionine => L-Homocysteine. L-Cystathionine + H2O <=> L-Homocysteine + Ammonia + Pyruvate (R01286, EC 4.4.1.13). Catalysed by cysteine-S-conjugate beta-lyase: HYG79_15845.
(9) L-Homocysteine => L-Methionine. 5-Methyltetrahydrofolate + L-Homocysteine <=> Tetrahydrofolate + L-Methionine (R00946, EC 2.1.1.13). Catalysed by 5-methyltetrahydrofolate--homocysteine methyltransferase: HYG79_03480, HYG79_03485.

Arginine biosynthesis, glutamate => acetylcitrulline => arginine (module M00845, partly present):
(1) L-Glutamate => N-Acetyl-L-glutamate. Reaction R00259. No gene is listed for this step.
(2) N-Acetyl-L-glutamate => N-Acetyl-L-glutamate 5-phosphate. ATP + N-Acetyl-L-glutamate <=> ADP + N-Acetyl-L-glutamate 5-phosphate (R02649, EC 2.7.2.8). Catalysed by acetylglutamate kinase: argB (HYG79_10515).
(3) N-Acetyl-L-glutamate 5-phosphate => N-Acetyl-L-glutamate 5-semialdehyde. N-Acetyl-L-glutamate 5-semialdehyde + Orthophosphate + NADP+ <=> N-Acetyl-L-glutamate 5-phosphate + NADPH + H+ (R03443, EC 1.2.1.38). Catalysed by N-acetyl-gamma-glutamyl-phosphate reductase: HYG79_10535.
(4) N-Acetyl-L-glutamate 5-semialdehyde => N-Acetylornithine. N-Acetylornithine + 2-Oxoglutarate <=> N-Acetyl-L-glutamate 5-semialdehyde + L-Glutamate (R02283, EC 2.6.1.11). Catalysed by acetylornithine/N-succinyldiaminopimelate aminotransferase: HYG79_01725, HYG79_10525.
(5) N-Acetylornithine + Carbamoyl phosphate => N-Acetyl-L-citrulline. Reaction R07245. No gene is listed for this step.
(6) N-Acetyl-L-citrulline => L-Citrulline. N-Acetyl-L-citrulline + H2O <=> Acetate + L-Citrulline (R09107, EC 3.5.1.16). Catalysed by acetylornithine deacetylase: HYG79_10510.
(7) L-Citrulline + L-Aspartate => N-(L-Arginino)succinate. ATP + L-Citrulline + L-Aspartate <=> AMP + Diphosphate + N-(L-Arginino)succinate (R01954, EC 6.3.4.5). Catalysed by argininosuccinate synthase: argG (HYG79_10540).
(8) N-(L-Arginino)succinate => L-Arginine + Fumarate. N-(L-Arginino)succinate <=> Fumarate + L-Arginine (R01086, EC 4.3.2.1). Catalysed by argininosuccinate lyase: argH (HYG79_10505).

Shikimate pathway, phosphoenolpyruvate + erythrose-4P => chorismate (module M00022, partly present):
(1) Phosphoenolpyruvate + D-Erythrose 4-phosphate => 2-Dehydro-3-deoxy-D-arabino-heptonate 7-phosphate. Reaction R01826. No gene is listed for this step.
(2) 2-Dehydro-3-deoxy-D-arabino-heptonate 7-phosphate => 3-Dehydroquinate. 2-Dehydro-3-deoxy-D-arabino-heptonate 7-phosphate <=> 3-Dehydroquinate + Orthophosphate (R03083, EC 4.2.3.4). Catalysed by 3-dehydroquinate synthase: aroB (HYG79_17490).
(3) 3-Dehydroquinate => 3-Dehydroshikimate. 3-Dehydroquinate <=> 3-Dehydroshikimate + H2O (R03084, EC 4.2.1.10). Catalysed by 3-dehydroquinate dehydratase II: aroQ (HYG79_14135).
(4) 3-Dehydroshikimate => Shikimate. Reaction R02413. No gene is listed for this step.
(5) Shikimate => Shikimate 3-phosphate. ATP + Shikimate <=> ADP + Shikimate 3-phosphate (R02412, EC 2.7.1.71). Catalysed by shikimate kinase: HYG79_01955.
(6) Shikimate 3-phosphate => 5-O-(1-Carboxyvinyl)-3-phosphoshikimate. Phosphoenolpyruvate + Shikimate 3-phosphate <=> Orthophosphate + 5-O-(1-Carboxyvinyl)-3-phosphoshikimate (R03460, EC 2.5.1.19). Catalysed by 3-phosphoshikimate 1-carboxyvinyltransferase: aroA (HYG79_03370).
(7) 5-O-(1-Carboxyvinyl)-3-phosphoshikimate => Chorismate. 5-O-(1-Carboxyvinyl)-3-phosphoshikimate <=> Chorismate + Orthophosphate (R01714, EC 4.2.3.5). Catalysed by chorismate synthase: aroC (HYG79_17040).

Phenylalanine biosynthesis, chorismate => phenylpyruvate => phenylalanine (module M00024, partly present):
(1) Chorismate <=> Prephenate (R01715, EC 5.4.99.5). Catalysed by chorismate mutase: HYG79_03415.
(2) Prephenate => Phenylpyruvate. Prephenate <=> Phenylpyruvate + H2O + CO2 (R01373, EC 4.2.1.51). Catalysed by prephenate dehydratase: HYG79_03430.
(3) Phenylpyruvate => L-Phenylalanine. L-Phenylalanine + 2-Oxoglutarate <=> Phenylpyruvate + L-Glutamate (R00694, EC 2.6.1.1, 2.6.1.9). Catalysed by aspartate aminotransferase: HYG79_02680, HYG79_02975; histidinol-phosphate aminotransferase: HYG79_00870, hisC.

Tyrosine biosynthesis, chorismate => HPP => tyrosine (module M00025, partly present):
(1) Chorismate => Prephenate. Reaction R01715 (HYG79_03415), as in step 1 of module M00024.
(2) Prephenate => 3-(4-Hydroxyphenyl)pyruvate. Prephenate + NAD+ <=> 3-(4-Hydroxyphenyl)pyruvate + CO2 + NADH + H+ (R01728, EC 1.3.1.12). Catalysed by prephenate dehydrogenase: HYG79_03420.
(3) 3-(4-Hydroxyphenyl)pyruvate => L-Tyrosine. L-Tyrosine + 2-Oxoglutarate <=> 3-(4-Hydroxyphenyl)pyruvate + L-Glutamate (R00734, EC 2.6.1.1, 2.6.1.9). Catalysed by aspartate aminotransferase: HYG79_02680, HYG79_02975; histidinol-phosphate aminotransferase: HYG79_00870, hisC.

Serine biosynthesis, glycerate-3P => serine (module M00020, partly present):
(1) 3-Phospho-D-glycerate <=> 3-Phosphonooxypyruvate. 3-Phospho-D-glycerate + NAD+ <=> 3-Phosphonooxypyruvate + NADH + H+ (R01513, EC 1.1.1.95). Catalysed by D-3-phosphoglycerate dehydrogenase / 2-oxoglutarate reductase: serA (HYG79_00555), HYG79_05665, HYG79_07755, HYG79_17565.
(2) 3-Phosphonooxypyruvate <=> O-Phospho-L-serine. O-Phospho-L-serine + 2-Oxoglutarate <=> 3-Phosphonooxypyruvate + L-Glutamate (R04173, EC 2.6.1.52). Catalysed by phosphoserine aminotransferase: serC (HYG79_17560).
(3) O-Phospho-L-serine => L-Serine. Reaction R00582. No gene is listed for this step.

Formaldehyde assimilation, ribulose monophosphate pathway (module M00345, partly present):
(1) D-Ribulose 5-phosphate + Formaldehyde <=> D-arabino-Hex-3-ulose 6-phosphate. Reaction R05338. No gene is listed for this step.
(2) D-arabino-Hex-3-ulose 6-phosphate <=> D-Fructose 6-phosphate. Reaction R05339. No gene is listed for this step.
(3) D-Fructose 6-phosphate <=> D-Fructose 1,6-bisphosphate. ATP + D-Fructose 6-phosphate <=> ADP + D-Fructose 1,6-bisphosphate (R00756, EC 2.7.1.11). Catalysed by 6-phosphofructokinase 1: pfkA (HYG79_15340).
(4) D-Fructose 1,6-bisphosphate <=> D-Glyceraldehyde 3-phosphate. D-Fructose 1,6-bisphosphate <=> Glycerone phosphate + D-Glyceraldehyde 3-phosphate (R01068, EC 4.1.2.13). Catalysed by fructose-bisphosphate aldolase, class II: fbaA (HYG79_03015).

Further reactions:
  L-Methionine => S-Adenosyl-L-methionine. Orthophosphate + Diphosphate + S-Adenosyl-L-methionine <=> ATP + L-Methionine + H2O (R00177, EC 2.5.1.6). Catalysed by S-adenosylmethionine synthetase: HYG79_03590.
  N-Acetylornithine => L-Ornithine. N-Acetylornithine + H2O <=> Acetate + L-Ornithine (R00669, EC 3.5.1.16). Catalysed by acetylornithine deacetylase: HYG79_10510.
  (S)-1-Pyrroline-5-carboxylate => L-Proline. L-Proline + NADP+ <=> (S)-1-Pyrroline-5-carboxylate + NADPH + H+ (R01251, EC 1.5.1.2). Catalysed by pyrroline-5-carboxylate reductase: proC (HYG79_10530).
  L-Arogenate => L-Phenylalanine. L-Arogenate <=> L-Phenylalanine + H2O + CO2 (R00691, EC 4.2.1.51). Catalysed by prephenate dehydratase: HYG79_03430.
  L-Serine => O-Acetyl-L-serine. L-Serine + Acetyl-CoA <=> O-Acetyl-L-serine + CoA (R00586, EC 2.3.1.30). Catalysed by serine O-acetyltransferase: HYG79_15520, HYG79_17235.
  D-Ribose 5-phosphate => 5-Phospho-alpha-D-ribose 1-diphosphate. ATP + D-Ribose 5-phosphate <=> AMP + 5-Phospho-alpha-D-ribose 1-diphosphate (R01049, EC 2.7.6.1). Catalysed by ribose-phosphate pyrophosphokinase: HYG79_05535.
  3-Methyl-2-oxobutanoic acid => alpha-Isopropylmalate. alpha-Isopropylmalate + CoA <=> Acetyl-CoA + 3-Methyl-2-oxobutanoic acid + H2O (R01213, EC 2.3.3.13). Catalysed by 2-isopropylmalate synthase: HYG79_00040.
  alpha-Isopropylmalate => (2R,3S)-3-Isopropylmalate. (2R,3S)-3-Isopropylmalate <=> alpha-Isopropylmalate (R10170, EC 4.2.1.33). Catalysed by 3-isopropylmalate/(R)-2-methylmalate dehydratase large subunit: HYG79_06605, HYG79_06695, leuC; 3-isopropylmalate/(R)-2-methylmalate dehydratase small subunit: HYG79_06595, HYG79_06700, leuD.
  (2R,3S)-3-Isopropylmalate => 4-Methyl-2-oxopentanoate. (2R,3S)-3-Isopropylmalate + NAD+ <=> 4-Methyl-2-oxopentanoate + CO2 + NADH + H+ (R10052, EC 1.1.1.85). Catalysed by 3-isopropylmalate dehydrogenase: leuB.
  L-Aspartate <=> Oxaloacetate. L-Aspartate + 2-Oxoglutarate <=> Oxaloacetate + L-Glutamate (R00355, EC 2.6.1.1). Catalysed by aspartate aminotransferase: HYG79_02680, HYG79_02975.
  L-Aspartate => L-Asparagine. ATP + L-Aspartate + L-Glutamine + H2O <=> AMP + Diphosphate + L-Asparagine + L-Glutamate (R00578, EC 6.3.5.4). Catalysed by asparagine synthase (glutamine-hydrolysing): asnB (HYG79_12725).
  L-Glutamate => L-Glutamine. ATP + L-Glutamate + Ammonia <=> ADP + Orthophosphate + L-Glutamine (R00253, EC 6.3.1.2). Catalysed by glutamine synthetase: HYG79_13030, HYG79_13035.
  L-Glutamine => L-Glutamate. 2 L-Glutamate + NADP+ <=> L-Glutamine + 2-Oxoglutarate + NADPH + H+ (R00114, EC 1.4.1.13). Catalysed by glutamate synthase (NADPH) large chain: gltB (HYG79_11525); glutamate synthase (NADPH) small chain: HYG79_11520.
  L-Threonine <=> Glycine. L-Threonine <=> Glycine + Acetaldehyde (R00751, EC 4.1.2.48). Catalysed by threonine aldolase: HYG79_17805.
  Glycine <=> L-Serine. 5,10-Methylenetetrahydrofolate + Glycine + H2O <=> Tetrahydrofolate + L-Serine (R00945, EC 2.1.2.1). Catalysed by glycine hydroxymethyltransferase: HYG79_00140.
  L-Serine => Pyruvate. L-Serine <=> Pyruvate + Ammonia (R00220, EC 4.3.1.17). Catalysed by L-serine dehydratase: HYG79_00005.
  (S)-1-Pyrroline-5-carboxylate => L-Proline. L-Proline + NAD+ <=> (S)-1-Pyrroline-5-carboxylate + NADH + H+ (R01248, EC 1.5.1.2). Catalysed by pyrroline-5-carboxylate reductase: proC.
  L-Phenylalanine => L-Tyrosine. Tetrahydrobiopterin + L-Phenylalanine + Oxygen <=> Dihydrobiopterin + L-Tyrosine + H2O (R01795, EC 1.14.16.1). Catalysed by phenylalanine-4-hydroxylase: HYG79_11180.
  O-Acetyl-L-serine => S-Sulfo-L-cysteine. O-Acetyl-L-serine + Thiosulfate <=> S-Sulfo-L-cysteine + Acetate (R03132, EC 2.5.1.144). Catalysed by S-sulfo-L-cysteine synthase (O-acetyl-L-serine-dependent): cysM (HYG79_17240).
  L-Histidinol => L-Histidine. L-Histidinol + 2 NAD+ + H2O <=> L-Histidine + 2 NADH + 2 H+ (R01158, EC 1.1.1.23). Catalysed by histidinol dehydrogenase: hisD.
  L-Leucine <=> 4-Methyl-2-oxopentanoate. L-Leucine + 2-Oxoglutarate <=> 4-Methyl-2-oxopentanoate + L-Glutamate (R01090, EC 2.6.1.42). Catalysed by branched-chain amino acid aminotransferase: HYG79_13150, HYG79_15675.

Modules complete in this genome:
  Lysine biosynthesis, DAP aminotransferase pathway, aspartate => lysine (M00527)
  Valine/isoleucine biosynthesis, pyruvate => valine / 2-oxobutanoate => isoleucine (M00019)
  Tryptophan biosynthesis, chorismate => tryptophan (M00023)
  Histidine biosynthesis, PRPP => histidine (M00026)
  Cysteine biosynthesis, homocysteine + serine => cysteine (M00338)
  Citrate cycle, first carbon oxidation, oxaloacetate => 2-oxoglutarate (M00010)
  Glycolysis, core module involving three-carbon compounds (M00002)
  PRPP biosynthesis, ribose-5P => PRPP (M00005)
  Pentose phosphate pathway, non-oxidative phase, fructose-6P => ribose-5P (M00007)
  Threonine biosynthesis, aspartate => homoserine => threonine (M00018)
  Isoleucine biosynthesis, pyruvate => 2-oxobutanoate (M00535)
  Leucine biosynthesis, 2-oxoisovalerate => 2-oxoisocaproate (M00432)
